One subsystem of Path2Models BMID000000141567, a genome-scale metabolic model of Burkholderia xenovorans (strain LB400): 27 reactions and 54 genes.
The model assigns no subsystems; reactions are grouped by the KEGG pathway of their KEGG reaction, so a group may be only a fragment of its pathway. Arrows are two-way because the pipeline did not curate directions.

reaction | equation | compartment | EC | gene rule | PMID
alpha-D-Glucose 6-phosphate ketol-isomerase | beta-D-fructofuranose 6-phosphate(2-) <=> alpha-D-glucose 6-phosphate(2-) | intracellular | 5.3.1.9 | Bxe_A2287 or MetaCyc_GJII_2245_MONOMER | -
alpha-D-Glucose 1-phosphate 1,6-phosphomutase | alpha-D-glucose 6-phosphate(2-) <=> alpha-D-glucose 1-phosphate(2-) | intracellular | 5.4.2.10, 5.4.2.2, 5.4.2.5, 5.4.2.6, 5.4.2.8 | Bxe_A3701 or Bxe_B1518 or Bxe_C0545 or MetaCyc_GJII_8199_MONOMER or MetaCyc_GJII_6133_MONOMER | -
UTP:alpha-D-glucose-1-phosphate uridylyltransferase | H(+) + diphosphate(3-) + UDP-D-glucose(2-) <=> H(+) + UTP (3-) + alpha-D-glucose 1-phosphate(2-) | intracellular | 2.7.7.9 | Bxe_A1334 or Bxe_A2225 or Bxe_B1737 or Bxe_C1095 or MetaCyc_GJII_8747_MONOMER or MetaCyc_GJII_5909_MONOMER or MetaCyc_GJII_2307_MONOMER or MetaCyc_GJII_3203_MONOMER | -
ATP:alpha-D-glucose-1-phosphate adenylyltransferase | H(+) + ATP + alpha-D-glucose 1-phosphate(2-) <=> diphosphate(3-) + ADP-D-glucose | intracellular | 2.7.7.27 | Bxe_A2934 or MetaCyc_GJII_1547_MONOMER | -
ADP-glucose:1,4-alpha-D-glucan 4-alpha-D-glucosyltransferase | linear maltodextrin + ADP <=> ADP-D-glucose + linear maltodextrin | intracellular | 2.4.1.21 | Bxe_A2935 or Bxe_B1279 | -
1,4-alpha-D-Glucan:1,4-alpha-D-glucan 6-alpha-D-(1,4-alpha-D-glucano)-transferase | linear maltodextrin <=> starch | intracellular | 2.4.1.18 | Bxe_B2863 | -
1,4-alpha-D-Glucan glucanohydrolase | starch <=> starch + H2O | intracellular | 3.2.1.1 | Bxe_B2862 | -
1,4-alpha-D-Glucan:orthophosphate alpha-D-glucosyltransferase | linear maltodextrin + alpha-D-glucose 1-phosphate(2-) <=> starch + phosphate | intracellular | 2.4.1.1 | Bxe_B2201 | -
R09995 | alpha,alpha-trehalose <=> starch | intracellular | - | Bxe_B1322 or Bxe_B2864 or Bxe_B2865 or Bxe_B2867 | -
1,4-alpha-D-Glucan:1,4-alpha-D-glucan 4-alpha-D-glycosyltransferase | maltose <=> D-glucopyranose + linear maltodextrin | intracellular | 2.4.1.25 | Bxe_B2866 | -
alpha-maltose 1-phosphate:(1->4)-alpha-D-glucan 4-alpha-D-maltosyltransferase | linear maltodextrin + phosphate <=> alpha-maltose 1-phosphate + linear maltodextrin | intracellular | 2.4.99.16 | Bxe_B2861 | -
ADP-glucose: D-glucose 1-alpha-D-glucosyltransferase | H(+) + alpha,alpha-trehalose + ADP <=> D-glucopyranose + ADP-D-glucose | intracellular | 2.4.1.245 | MetaCyc_GJII_4775_MONOMER | -
ATP:alpha-D-glucose 6-phosphotransferase | H(+) + alpha-D-glucose 6-phosphate(2-) + ADP <=> ATP + alpha-D-glucose | intracellular | 2.7.1.1, 2.7.1.2 | Bxe_A3454 or Bxe_B0216 | -
D-Glucoside glucohydrolase | H2O + D-glucoside <=> a primary alcohol + alpha-D-glucose | intracellular | 3.2.1.21 | Bxe_B2084 | -
maltose glucohydrolase | maltose + H2O <=> 2 alpha-D-glucose | intracellular | 3.2.1.20 | Bxe_B2866 | -
alpha-D-Glucose 6-phosphate phosphohydrolase | H2O + alpha-D-glucose 6-phosphate(2-) <=> phosphate + alpha-D-glucose | intracellular | 3.1.3.9 | Bxe_A3454 or Bxe_B0216 | -
sucrose alpha-glucohydrolase | sucrose + H2O <=> beta-D-fructofuranose + alpha-D-glucose | intracellular | 3.2.1.20, 3.2.1.21, 3.2.1.22, 3.2.1.26, 3.2.1.48 | MetaCyc_GJII_8870_MONOMER | -
ATP:D-fructose 6-phosphotransferase | H(+) + ADP + beta-D-fructofuranose 6-phosphate(2-) <=> beta-D-fructofuranose + ATP | intracellular | 2.7.1.1, 2.7.1.4 | Bxe_A4286 | -
UDPglucose:D-glucose-6-phosphate 1-alpha-D-glucosyltransferase | H(+) + UDP + alpha,alpha-trehalose 6-phosphate(2-) <=> alpha-D-glucose 6-phosphate(2-) + UDP-D-glucose(2-) | intracellular | 2.4.1.15 | Bxe_A1242 or Bxe_A2256 or Bxe_A3374 or Bxe_C0845 or MetaCyc_GJII_8498_MONOMER or MetaCyc_GJII_1099_MONOMER or MetaCyc_GJII_2276_MONOMER or MetaCyc_GJII_3299_MONOMER | -
UDP-glucose:NAD+ 6-oxidoreductase | H2O + UDP-D-glucose(2-) + 2 NAD(+) <=> 3 H(+) + 2 NADH(2-) + UDP-alpha-D-glucuronate(3-) | intracellular | 1.1.1.22 | Bxe_A0986 or Bxe_A2245 or Bxe_C1072 or MetaCyc_GJII_8724_MONOMER or MetaCyc_GJII_2287_MONOMER or MetaCyc_GJII_3559_MONOMER | -
UDP-glucose:glycogen 4-alpha-D-glucosyltransferase | UDP + Cellulose <=> UDP-D-glucose(2-) + Cellulose | intracellular | 2.4.1.12 | Bxe_B2040 | -
1,4-beta-D-Glucan glucohydrolase | H2O + Cellulose <=> beta-D-glucose + Cellulose | intracellular | 3.2.1.21 | Bxe_B2084 | -
cellobiose glucohydrolase | H2O + cellobiose <=> 2 beta-D-glucose | intracellular | 3.2.1.21 | Bxe_B2084 | -
1,4-(1,3;1,4)-beta-D-Glucan 4-glucanohydrolase | H2O + Cellulose <=> cellobiose + Cellulose | intracellular | 3.2.1.4, 3.2.1.91 | Bxe_B2042 | -
Trehalose-6-phosphate phosphohydrolase | H2O + alpha,alpha-trehalose 6-phosphate(2-) <=> alpha,alpha-trehalose + phosphate | intracellular | 3.1.3.12 | Bxe_A1241 or MetaCyc_GJII_3300_MONOMER | -
Maltose alpha-D-glucosylmutase | alpha,alpha-trehalose <=> maltose | intracellular | 5.4.99.16, 5.4.99.6 | Bxe_B2862 | -
beta-D-Glucose 1-phosphate 1,6-phosphomutase | beta-D-glucose 1-phosphate(2-) <=> beta-D-glucose 6-phosphate(2-) | intracellular | 5.4.2.6 | Bxe_B1761 or MetaCyc_GJII_5886_MONOMER | -

Genes: Bxe_A2287, MetaCyc_GJII_2245_MONOMER, Bxe_A3701, Bxe_B1518, Bxe_C0545, MetaCyc_GJII_8199_MONOMER, MetaCyc_GJII_6133_MONOMER, Bxe_A3454, Bxe_B0216, Bxe_A1334, Bxe_A2225, Bxe_B1737, Bxe_C1095, MetaCyc_GJII_8747_MONOMER, MetaCyc_GJII_5909_MONOMER, MetaCyc_GJII_2307_MONOMER, MetaCyc_GJII_3203_MONOMER, Bxe_A0986, Bxe_A2245, Bxe_C1072, MetaCyc_GJII_8724_MONOMER, MetaCyc_GJII_2287_MONOMER, MetaCyc_GJII_3559_MONOMER, Bxe_A4286, Bxe_B2084, Bxe_B2042, Bxe_B2040, Bxe_A1242, Bxe_A2256, Bxe_A3374, Bxe_C0845, MetaCyc_GJII_8498_MONOMER, MetaCyc_GJII_1099_MONOMER, MetaCyc_GJII_2276_MONOMER, MetaCyc_GJII_3299_MONOMER, Bxe_A2934, MetaCyc_GJII_1547_MONOMER, Bxe_B2863, Bxe_A1241, MetaCyc_GJII_3300_MONOMER, Bxe_B1761, MetaCyc_GJII_5886_MONOMER, Bxe_B2862, Bxe_B2201, Bxe_B2866, Bxe_A2935, Bxe_B1279, Bxe_B2861, Bxe_B1322, Bxe_B2864, Bxe_B2865, Bxe_B2867, MetaCyc_GJII_4775_MONOMER, MetaCyc_GJII_8870_MONOMER

Subsystem: Starch and sucrose metabolism